# Palmitate Biosynthesis 2 (SMP0646908)

Organism: Prevotella disiens JCM 6334 = ATCC 29426
Category: Metabolite Pathway / Metabolic
Propagated by homology from SMP0002058

## Summary
Palmitate is synthesized by stepwise condensation of C2 units to a growing acyl chain. Each elongation cycle results in the addition of two carbons to the acyl chain, and consists of four separate reactions. The pathway starts with acetyl-CoA interacting with hydrogen carbonate through an ATP driven acetyl-CoA carboxylase resulting in a phosphate, an ADP , a hydrogen ion and a malonyl-CoA. The latter compound interacts with a holo-[acp] through a malonyl-CoA-ACP transacylase resulting in a CoA and a malonyl-[acp]. This compound interacts with hydrogen ion, acetyl-CoA through a KASIII resulting in a CoA, carbon dioxide and an acetoacetyl-[acp]. The latter compound interacts with a hydrogen ion through a NADPH driven 3-oxoacyl-[acyl-carrier-protein] reductase resulting in an NADP and a (R) 3-Hydroxybutanoyl-[acp](1). This compound is then dehydrated by a 3-hydroxyacyl-[acyl-carrier-protein] dehydratase resulting in the release of water and a crotonyl-[acp](2). The crotonyl-[acp] interacts with a hydrogen ion through a NADH enoyl-[acyl-carrier-protein] reductase(NAD) resulting in NAD and a butyryl-[acp](3). The butyryl-[acp] interacts with a hydrogen ion, a malonyl-[acp] through a KASI resulting in a holo-[acp],carbon dioxide and a 3-oxo-hexanoyl-[acp](4). The 3-oxo-hexanoyl-[acp] interacts with a hydrogen ion through a NADPH driven 3-oxoacyl-[acyl-carrier-protein] reductase resulting in an NADP and a (R) 3-Hydroxyhexanoyl-[acp](1). This compound is then dehydrated by a 3-hydroxyacyl-[acyl-carrier-protein] dehydratase resulting in the release of water and a trans hex-2-enoyl-[acp](2). The trans hex-2-enoyl-[acp] interacts with a hydrogen ion through a NADH enoyl-[acyl-carrier-protein] reductase(NAD) resulting in NAD and a hexanoyl-[acp](3). The hexanoyl-[acp] interacts with a hydrogen ion, a malonyl-[acp] through a KASI resulting in a holo-[acp],carbon dioxide and a 3-oxo-octanoyl-[acp](4). The 3-oxo-octanoyl-[acp] interacts with a hydrogen ion through a NADPH driven 3-oxoacyl-[acyl-carrier-protein] reductase resulting in an NADP and a (R) 3-Hydroxyoctanoyl-[acp](1). This compound is then dehydrated by a 3-hydroxyacyl-[acyl-carrier-protein] dehydratase resulting in the release of water and a trans oct-2-enoyl-[acp](2). The trans oct-2-enoyl-[acp] interacts with a hydrogen ion through a NADH enoyl-[acyl-carrier-protein] reductase(NAD) resulting in NAD and a octanoyl-[acp](3). The octanoyl-[acp] interacts with a hydrogen ion, a malonyl-[acp] through a KASI resulting in a holo-[acp],carbon dioxide and a 3-oxo-decanoyl-[acp](4). The 3-oxo-decanoyl-[acp] interacts with a hydrogen ion through a NADPH driven 3-oxoacyl-[acyl-carrier-protein] reductase resulting in an NADP and a (R) 3-Hydroxydecanoyl-[acp](1). This compound is then dehydrated by a 3-hydroxyacyl-[acyl-carrier-protein] dehydratase resulting in the release of water and a trans-delta2-decenoyl-[acp](2). The a trans-delta2-decenoyl-[acp] interacts with a hydrogen ion through a NADH enoyl-[acyl-carrier-protein] reductase(NAD) resulting in NAD and a decanoyl-[acp](3). The decanoyl-[acp] interacts with a malonyl-[acp] through a KASI resulting in a holo-[acp],carbon dioxide and a 3-oxo-dodecanoyl-[acp](4). The 3-oxo-dodecanoyl-[acp ]interacts with a hydrogen ion through a NADPH driven 3-oxoacyl-[acyl-carrier-protein] reductase resulting in an NADP and a (R) 3-Hydroxydodecanoyl-[acp](1). This compound is then dehydrated by a 3-hydroxyacyl-[acyl-carrier-protein] dehydratase resulting in the release of water and a trans dodec-2-enoyl-[acp](2). The trans dodec-2-enoyl-[acp] interacts with a hydrogen ion through a NADH enoyl-[acyl-carrier-protein] reductase(NAD) resulting in NAD and a dodecanoyl-[acp](3). This compound can either react with water spontaneously resulting in a hydrogen ion, a holo-[acp] and a dodecanoic acid or it interacts with a hydrogen ion, a malonyl-[acp] through a KASI resulting in a holo-[acp],carbon dioxide and a 3-oxo-myristoyl-[acp](4). The 3-oxo-myristoyl-[acp] interacts with a hydrogen ion through a NADPH driven 3-oxoacyl-[acyl-carrier-protein] reductase resulting in an NADP and a (3R) 3-Hydroxymyristoyl-[acp](1). This compound is then dehydrated by a 3-hydroxyacyl-[acyl-carrier-protein] dehydratase resulting in the release of water and a trans tetradec-2-enoyl-[acp](2). This compound interacts with a hydrogen ion, through a NADH-driven KASI resulting in a NAD and a myristoyl-[acp]. Myristoyl-[acp] with a hydrogen ion, a malonyl-[acp] through a KASI resulting in a holo-[acp],carbon dioxide and a 3-oxo-palmitoyl-[acp](4). The 3-oxo-palmitoyl-[acp] interacts with a hydrogen ion through a NADPH driven 3-oxoacyl-[acyl-carrier-protein] reductase resulting in an NADP and a (3R) 3-Hydroxypalmitoyl-[acp](1). This compound is then dehydrated by a 3-hydroxyacyl-[acyl-carrier-protein] dehydratase resulting in the release of water and a trans hexadecenoyl-[acp](2). The trans hexadecenoyl-[acp] interacts with a hydrogen ion through a NADH enoyl-[acyl-carrier-protein] reductase(NAD) resulting in NAD and a palmitoyl-[acp](3). Palmitoyl then reacts with water spontaneously resulting in a hydrogen ion, a holo-[acp] and palmitic acid. No integral membrane protein required for long chain fatty acid uptake has been identified in E. coli. The transport of long chain fatty acids across the cytoplasmic membrane is dependent on fatty acyl-CoA synthetase. An energised membrane is necessary for fatty acid transport and it has been suggested that uncharged fatty acids flip across the inner membrane by diffusion.